One subsystem of AGORA2 Agrobacterium tumefaciens CCNWGS0286, a genome-scale metabolic model of Agrobacterium tumefaciens CCNWGS0286, version 2.01: 26 reactions and 35 genes.

1. 1-Pyrroline-4-hydroxy-2-carboxylate aminohydrolase (decyclizing), EC 3.5.4.22
   1-Pyrroline-4-hydroxy-2-carboxylate + H2O + H+ <-> 2,5-Dioxopentanoate + Ammonium  (cytosol)
   Genes: ATCR1_RS11895

2. trans-4-Hydroxy-L-proline 2-epimerase, EC 5.1.1.8
   trans-4-hydroxy-L-proline <-> cis-4-Hydroxy-D-proline  (cytosol)
   Genes: ATCR1_RS08340

3. 5-deoxyadenosine nuclosidase
   5-Deoxyadenosine + H2O -> 5-deoxyribose + Adenine  (cytosol)

4. Trans-aconitate methyltransferase, EC 2.1.1.144
   trans-Aconitate + S-Adenosyl-L-methionine -> E-3-carboxy-2-pentenedioate 6-methyl ester + S-Adenosyl-L-homocysteine  (cytosol)
   Genes: ATCR1_RS21630

5. acetylornithine transaminase, EC 2.6.1.11
   N(2)-acetyl-L-ornithine + 2-Oxoglutarate <-> 2-acetamido-5-oxopentanoate + L-glutamate  (cytosol)
   Genes: 1082932.3.202_7.peg

6. glutamate 5-kinase, EC 2.7.2.11
   ATP + L-glutamate -> ADP + L-Glutamate 5-phosphate  (cytosol)
   Genes: 1082932.3.2098.peg

7. Glutamate-5-semialdehyde dehydrogenase, reversible, EC 1.2.1.41
   L-Glutamate 5-phosphate + H+ + NADPH <-> L-Glutamate 5-semialdehyde + NADP+ + phosphate  (cytosol)
   Genes: 1082932.3.2097.peg

8. ornithine transacetylase, EC 2.3.1.35
   N(2)-acetyl-L-ornithine + L-glutamate <-> N-acetyl-L-glutamate(2-) + Ornithine  (cytosol)
   Genes: 1082932.3.3052_17.peg

9. acetylglutamate kinase, EC 2.7.2.8
   N-acetyl-L-glutamate(2-) + ATP -> N-acetyl-L-gamma-glutamyl phosphate(3-) + ADP  (cytosol)
   Genes: 1082932.3.3179_19_1.peg

10. ornithine cyclodeaminase, EC 4.3.1.12
   Ornithine -> Ammonium + L-proline  (cytosol)
   Genes: 1082932.3.3925.peg

11. L-ProlineNADP+ 5-oxidoreductase, EC 1.5.1.2
   NADP+ + L-proline <-> 1-Pyrroline-5-carboxylate + 2 H+ + NADPH  (cytosol)
   Genes: ATCR1_RS08335 or ATCR1_RS06360 or ATCR1_RS19025

12. L-ProlineNAD+ 5-Oxidoreductase, EC 1.5.1.2, 1.5.99.8
   NAD+ + L-proline -> 1-Pyrroline-5-carboxylate + 2 H+ + NADH  (cytosol)
   Genes: ATCR1_RS06360 or ATCR1_RS19025 or ATCR1_RS08335

13. Proline Dehydrogenase, EC 1.5.-.-, 1.5.99.8
   FAD + L-proline -> 1-Pyrroline-5-carboxylate + FADH2 + H+  (cytosol)
   Genes: ATCR1_RS20000

14. agmatinase, EC 3.5.3.11
   agmatinium(2+) + H2O -> Putrescine + Urea  (cytosol)
   Genes: ATCR1_RS00985

15. putrescine:pyruvate aminotransferase, irreversible
   Putrescine + Pyruvate -> 4-Aminobutanal + L-alanine  (cytosol)

16. urease, EC 3.5.1.5
   H2O + 2 H+ + Urea -> CO2 + 2 Ammonium  (cytosol)
   Genes: (ATCR1_RS23600 and ATCR1_RS23610 and ATCR1_RS23580) or (ATCR1_RS23615 and ATCR1_RS23565 and ATCR1_RS23555 and ATCR1_RS23560)

17. allophanate hydrolase, EC 3.5.1.54
   Allophanate + H2O + 3 H+ -> 2 CO2 + 2 Ammonium  (cytosol)
   Genes: (ATCR1_RS12695 or ATCR1_RS12445) and (ATCR1_RS12445 or ATCR1_RS12700)

18. amidase, EC 3.5.1.4
   4-Guanidinobutanamide + H2O -> 4-Guanidinobutanoate + Ammonium  (cytosol)
   Genes: ATCR1_RS15615 or ATCR1_RS22450

19. amidase, EC 3.5.1.4
   H2O + 2-Phenylacetamide -> Ammonium + phenylacetate  (cytosol)
   Genes: ATCR1_RS22450 or ATCR1_RS15615

20. amidase, EC 3.5.1.4
   Acetamide + H2O -> Acetate + Ammonium  (cytosol)
   Genes: ATCR1_RS22450 or ATCR1_RS15615

21. amidase, EC 3.5.1.4
   Acrylamide + H2O -> acrylate + Ammonium  (cytosol)
   Genes: ATCR1_RS22450 or ATCR1_RS15615

22. Arginine deiminase, EC 3.5.3.6
   L-arginine + H2O -> L-citrulline + Ammonium  (cytosol)
   Genes: ATCR1_RS18775

23. L-Erythro-4-Hydroxyglutamate:2-Oxoglutarate Aminotransferase, EC 2.6.1.1
   2-Oxoglutarate + erythro-4-hydroxy-L-glutamate(1-) -> 4-hydroxy-2-oxoglutarate(2-) + L-glutamate  (cytosol)
   Genes: ATCR1_RS17780 or ATCR1_RS02480 or ATCR1_RS06415 or ATCR1_RS14295 or ATCR1_RS12665 or ATCR1_RS07825

24. 2-dehydro-3-deoxy-phosphogluconate aldolase, EC 4.1.2.14
   4-hydroxy-2-oxoglutarate(2-) <-> glyoxylate + Pyruvate  (cytosol)
   Genes: ATCR1_RS11045 and ATCR1_RS11045

25. methylthioadenosine nucleosidase, EC 3.2.2.16
   5-Methylthioadenosine + H2O -> 5-Methylthio-D-ribose + Adenine  (cytosol)
   Genes: ATCR1_RS05155 and ATCR1_RS05155

26. Proline dehydrogenase (trans-4-Hydroxy-L-proline), EC 1.5.99.8
   trans-4-hydroxy-L-proline + FAD <-> L-1-Pyrroline-3-hydroxy-5-carboxylate + FADH2 + H+  (cytosol)
   Genes: ATCR1_RS20000

Subsystem: Arginine and proline metabolism